AGORA2 Streptococcus pneumoniae GA11426: Nucleotide interconversion
Organism: Streptococcus pneumoniae GA11426
53 reactions and 24 genes.

1. Adenylate Kinase, EC 2.7.4.3
   AMP + ATP ⇌ 2 ADP  (cytosol)
   Genes: 760764.3.227_17.peg
   Rhea 12976; KEGG R00127; MetaNetX MNXR95450

2. adenylate kinase (Inorganic triphosphate), EC 2.7.4.3
   AMP + triphosphate(5-) ⇌ ADP + Diphosphate  (cytosol)
   Genes: SPAR23_RS04620
   MetaNetX MNXR480

3. Adentylate Kinase (GTP), EC 2.7.4.10, 2.7.4.4
   AMP + GTP ⇌ ADP + GDP  (cytosol)
   Genes: 760764.3.227_17.peg
   MetaNetX MNXR95452

4. Adenylate Cyclase, EC 4.6.1.1
   ATP → 3,5-cyclic AMP(1-) + Diphosphate  (cytosol)
   Genes: SPAR23_RS10290 or SPAR23_RS10290
   Rhea 15392; KEGG R00089; MetaNetX MNXR95444

5. ADPribose Diphosphatase, EC 3.6.1.13
   ADPribose + H2O → AMP + 2 H+ + alpha-D-Ribose 5-phosphate  (cytosol)
   Genes: SPAR23_RS09795
   MetaNetX MNXR95480

6. 3, 5-Bisphosphate Nucleotidase, EC 3.1.3.7, 3.1.3.97
   H2O + adenosine 3,5-bismonophosphate(4-) → AMP + phosphate  (cytosol)
   Rhea 10043; KEGG R00188; MetaNetX MNXR96321

7. ATPcytidine 5-Phosphotransferase, EC 2.7.1.213, 2.7.1.48
   ATP + Cytidine → ADP + CMP + H+  (cytosol)
   Genes: SPAR23_RS10710
   Rhea 24677; KEGG R00513; MetaNetX MNXR97041

8. cytidine kinase (GTP), EC 2.7.1.213, 2.7.1.48
   Cytidine + GTP → CMP + GDP + H+  (cytosol)
   Genes: SPAR23_RS10710
   Rhea 28165; KEGG R00517; MetaNetX MNXR97042

9. Cytidylate Kinase (CMP), EC 2.7.4.14, 2.7.4.25
   ATP + CMP ⇌ ADP + CDP  (cytosol)
   Genes: SPAR23_RS08330
   Rhea 11603; KEGG R00512; MetaNetX MNXR97047

10. adenylate kinase (CTP)
   AMP + CTP ⇌ ADP + CDP  (cytosol)
   Genes: 760764.3.227_17.peg

11. Nucleoside-Diphosphate Kinase (ATP:CDP), EC 2.7.4.6
   ATP + CDP ⇌ ADP + CTP  (cytosol)
   Genes: SPAR23_RS13160
   Rhea 25240; KEGG R00570; MetaNetX MNXR101936

12. ribonucleoside-triphosphate reductase (CTP), EC 1.17.4.2
   CTP + Reduced thioredoxin → dCTP + H2O + Oxidized thioredoxin  (cytosol)
   Genes: SPAR23_RS04485
   KEGG R02022; MetaNetX MNXR104076

13. adenylate kinase (dCTP)
   AMP + dCTP ⇌ ADP + dCDP  (cytosol)
   Genes: 760764.3.227_17.peg

14. Cytidylate Kinase (dCMP), EC 2.7.4.13, 2.7.4.14, 2.7.4.25
   ATP + dCMP ⇌ ADP + dCDP  (cytosol)
   Genes: SPAR23_RS08330
   Rhea 25097; KEGG R01665; MetaNetX MNXR97053

15. Nucleoside-Diphosphate Kinase (ATP:dCDP), EC 2.7.4.6
   ATP + dCDP ⇌ ADP + dCTP  (cytosol)
   Genes: SPAR23_RS13160
   Rhea 27681; KEGG R02326; MetaNetX MNXR101939

16. Ribonucleoside-Diphosphate Reductase (CDP), EC 1.17.4.1
   CDP + Reduced thioredoxin → dCDP + H2O + Oxidized thioredoxin  (cytosol)
   Genes: SPAR23_RS04350 and SPAR23_RS10590 and SPAR23_RS10595
   KEGG R02024; MetaNetX MNXR104064

17. Deoxyguanylate Kinase (dGMP:ATP), EC 2.7.4.12, 2.7.4.13, 2.7.4.8
   ATP + dGMP ⇌ ADP + dGDP  (cytosol)
   Genes: SPAR23_RS07695
   Rhea 12700; KEGG R02090; MetaNetX MNXR97320

18. adenylate kinase (dGTP)
   AMP + dGTP ⇌ ADP + dGDP  (cytosol)
   Genes: 760764.3.227_17.peg

19. Nucleoside-Diphosphate Kinase (ATP:dGDP), EC 2.7.4.6
   ATP + dGDP ⇌ ADP + dGTP  (cytosol)
   Genes: SPAR23_RS13160
   Rhea 27693; KEGG R01857; MetaNetX MNXR96118

20. Deoxyuridine Kinase (ATP:Deoxyuridine), EC 2.7.1.145, 2.7.1.21
   ATP + Deoxyuridine → ADP + dUMP + H+  (cytosol)
   Genes: SPAR23_RS09940
   Rhea 28209; KEGG R02099; MetaNetX MNXR97817

21. Thymidylate Synthase, EC 2.1.1.45
   dUMP + 5,10-Methylenetetrahydrofolate → 7,8-Dihydrofolate + dTMP  (cytosol)
   Genes: 760764.3.682_20.peg
   KEGG R02101; MetaNetX MNXR104889

22. DTMP Kinase, EC 2.7.4.12, 2.7.4.13, 2.7.4.9
   ATP + dTMP → ADP + dTDP  (cytosol)
   Genes: SPAR23_RS09520
   Rhea 13520; KEGG R02094; MetaNetX MNXR97804

23. adenylate kinase (dTTP)
   AMP + dTTP ⇌ ADP + dTDP  (cytosol)
   Genes: 760764.3.227_17.peg

24. Nucleoside-Diphosphate Kinase (ATP:dTDP), EC 2.7.4.6
   ATP + dTDP ⇌ ADP + dTTP  (cytosol)
   Genes: SPAR23_RS13160
   Rhea 27685; KEGG R02093; MetaNetX MNXR101937

25. Deoxyuridine Phosphorylase, EC 2.4.2.1, 2.4.2.2, 2.4.2.3, 2.4.2.4
   Deoxyuridine + phosphate ⇌ 2-Deoxy-D-ribose 1-phosphate + uracil  (cytosol)
   Genes: (SPAR23_RS09010 or SPAR23_RS09030) or SPAR23_RS09060
   Rhea 22827; KEGG R02484; MetaNetX MNXR97818

26. Nucleoside-Diphosphate Kinase (ATP:GDP), EC 2.7.4.6
   ATP + GDP ⇌ ADP + GTP  (cytosol)
   Genes: SPAR23_RS13160
   Rhea 27689; KEGG R00330; MetaNetX MNXR96119

27. Nucleoside-Diphosphate Kinase (ATP:UDP), EC 2.7.4.6
   ATP + UDP ⇌ ADP + UTP  (cytosol)
   Genes: 760764.3.2005_16.peg
   Rhea 25101; KEGG R00156; MetaNetX MNXR101935

28. CTP Synthase (NH3), EC 6.3.4.2
   ATP + Ammonium + UTP → ADP + CTP + 2 H+ + phosphate  (cytosol)
   Genes: SPAR23_RS05740
   Rhea 16600; KEGG R00571; MetaNetX MNXR96944

29. UTPcytidine 5-phosphotransferase, EC 2.7.1.48
   Cytidine + UTP → CMP + H+ + UDP  (cytosol)
   Genes: SPAR23_RS10710
   MetaNetX MNXR73672

30. ribonucleoside-triphosphate reductase (UTP), EC 1.17.4.2
   Reduced thioredoxin + UTP → dUTP + H2O + Oxidized thioredoxin  (cytosol)
   Genes: SPAR23_RS04485
   KEGG R02023; MetaNetX MNXR104079

31. adenylate kinase (dUTP)
   AMP + dUTP ⇌ ADP + dUDP  (cytosol)
   Genes: 760764.3.227_17.peg

32. Nucleoside-Diphosphate Kinase (ATP:dUDP), EC 2.7.4.6
   ATP + dUDP ⇌ ADP + dUTP  (cytosol)
   Genes: SPAR23_RS13160
   Rhea 28585; KEGG R02331; MetaNetX MNXR101938

33. Uridine triphosphate:AMP phosphotransferase, EC 2.7.4.10
   AMP + UTP ⇌ ADP + UDP  (cytosol)
   Genes: 760764.3.227_17.peg
   MetaNetX MNXR73615

34. Purine-Nucleoside Phosphorylase (Adenosine), EC 2.4.2.1
   Adenosine + phosphate ⇌ Adenine + alpha-D-Ribose 1-phosphate  (cytosol)
   Genes: SPAR23_RS09010 or SPAR23_RS09030
   Rhea 27645; KEGG R01561; MetaNetX MNXR103343

35. Purine-Nucleoside Phosphorylase (Xanthosine), EC 2.4.2.-, 2.4.2.1
   phosphate + xanthosine ⇌ alpha-D-Ribose 1-phosphate + Xanthine  (cytosol)
   Genes: SPAR23_RS09010 or SPAR23_RS09030
   Rhea 27641; KEGG R02297; MetaNetX MNXR103349

36. Ribonucleoside-Diphosphate Reductase (ADP), EC 1.17.4.1
   ADP + Reduced thioredoxin → dADP + H2O + Oxidized thioredoxin  (cytosol)
   Genes: SPAR23_RS04350 and SPAR23_RS10590 and SPAR23_RS10595
   KEGG R02017; MetaNetX MNXR104060

37. adenylate kinase (dATP)
   AMP + dATP ⇌ ADP + dADP  (cytosol)
   Genes: 760764.3.227_17.peg

38. guanylate kinase (GMPdATP), EC 2.7.4.8
   dATP + GMP ⇌ dADP + GDP  (cytosol)
   Genes: SPAR23_RS07695
   MetaNetX MNXR69139

39. Nucleoside-Diphosphate Kinase (ATP:dADP), EC 2.7.4.6
   ATP + dADP ⇌ ADP + dATP  (cytosol)
   Genes: SPAR23_RS13160
   Rhea 27677; KEGG R01137; MetaNetX MNXR101940

40. ATP:AMP Phosphotransferase Ec:2.7.4.11
   ATP + dAMP(2-) ⇌ ADP + dADP  (cytosol)
   Genes: SPAR23_RS04620
   MetaNetX MNXR68634

41. Ribonucleoside-Diphosphate Reductase (GDP), EC 1.17.4.1
   GDP + Reduced thioredoxin → dGDP + H2O + Oxidized thioredoxin  (cytosol)
   Genes: SPAR23_RS04350 and SPAR23_RS10595 and SPAR23_RS10590
   KEGG R02019; MetaNetX MNXR104062

42. Ribonucleoside-Diphosphate Reductase (UDP), EC 1.17.4.1
   Reduced thioredoxin + UDP → dUDP + H2O + Oxidized thioredoxin  (cytosol)
   Genes: SPAR23_RS04350 and SPAR23_RS10590 and SPAR23_RS10595
   KEGG R02018; MetaNetX MNXR104066

43. ribonucleoside-triphosphate reductase (ATP), EC 1.17.4.2
   ATP + Reduced thioredoxin → dATP + H2O + Oxidized thioredoxin  (cytosol)
   Genes: SPAR23_RS04485
   KEGG R02014; MetaNetX MNXR104070

44. ribonucleoside-triphosphate reductase (GTP), EC 1.17.4.2
   GTP + Reduced thioredoxin → dGTP + H2O + Oxidized thioredoxin  (cytosol)
   Genes: SPAR23_RS04485
   KEGG R02020; MetaNetX MNXR104073

45. Thymidine Kinase (ATP:Thymidine), EC 2.7.1.145, 2.7.1.21
   ATP + Thymidine → ADP + dTMP + H+  (cytosol)
   Genes: SPAR23_RS09940
   KEGG R01567; MetaNetX MNXR104885

46. UMP Kinase, EC 2.7.4.14, 2.7.4.22, 2.7.4.4
   ATP + UMP ⇌ ADP + UDP  (cytosol)
   KEGG R00158; MetaNetX MNXR105118

47. Adenylosuccinate Synthase, EC 6.3.4.4
   L-aspartate + GTP + IMP → N6-(1,2-Dicarboxyethyl)-AMP + GDP + 2 H+ + phosphate  (cytosol)
   Genes: 760764.3.515.peg
   Rhea 15756; KEGG R01135; MetaNetX MNXR95495

48. ITPcytidine 5-phosphotransferase, EC 2.7.4.14
   Cytidine + ITP(3-) → CMP + H+ + IDP(3-)  (cytosol)
   Genes: SPAR23_RS08330
   MetaNetX MNXR73711

49. Nucleoside-Diphosphate Kinase (ATP:IDP), EC 2.7.4.6
   ATP + IDP(3-) ⇌ ADP + ITP(3-)  (cytosol)
   Genes: SPAR23_RS13160
   Rhea 30350; KEGG R00722; MetaNetX MNXR101941

50. Guanylate Kinase (GMP:ATP), EC 2.7.4.8
   ATP + GMP ⇌ ADP + GDP  (cytosol)
   Genes: SPAR23_RS07695
   Rhea 20783; KEGG R00332; MetaNetX MNXR100144

51. GMP Reductase, EC 1.7.1.7
   GMP + 2 H+ + NADPH → IMP + NADP+ + Ammonium  (cytosol)
   Genes: 760764.3.1561.peg
   Rhea 17188; KEGG R01134; MetaNetX MNXR100382

52. IMP Dehydrogenase, EC 1.1.1.205
   H2O + IMP + NAD+ → H+ + NADH + Xanthosine 5-phosphate  (cytosol)
   Genes: 760764.3.1735_21.peg
   Rhea 11711; KEGG R01130; MetaNetX MNXR100830

53. GMP Synthase, EC 6.3.5.2
   ATP + L-glutamine + H2O + Xanthosine 5-phosphate → AMP + L-glutamate + GMP + 2 H+ + Diphosphate  (cytosol)
   Genes: 760764.3.2274_17.peg
   Rhea 11683; KEGG R01231; MetaNetX MNXR100384